One subsystem of SRR9275386.asm1 (Gibbons-Lab/2021_microbiome_course_data), a genome-scale metabolic model of an organism or community that the file does not name: 7 reactions and 7 genes.
The model file names no subsystems; reactions are grouped by the subsystem or pathway that their identifiers have in BiGG, VMH, KEGG or MetaCyc, so a group may be only a fragment of its pathway.

- Cellobiose + H2O <-> 2 D-Glucose in the cytosol. Beta-glucosidase (EC 3.2.1.21, 3.2.1.74), encoded by k141_249_52.
- H2O + Maltose 6'-phosphate <-> D-Glucose 6-phosphate + D-Glucose in the cytosol. Maltose 6  phosphate glucosidase (EC 3.2.1.122), no gene assigned.
- ATP + Cellobiose + H2O -> ADP + D-Glucose 6-phosphate + D-Glucose + H+ in the cytosol. Beta-glucoside kinase, encoded by k141_17_21.
- H2O + Maltose -> 2 D-Glucose in the cytosol. Alpha glucosidase (EC 3.2.1.20), encoded by k141_17_40 or k141_208_144 or k141_208_151.
- Beta D Glucose 1 phosphate -> D-Glucose 6-phosphate in the cytosol. PGMT_2, encoded by k141_218_66.
- Glycogen 4 units linear glucan -> Branching glycogen 4 units in the cytosol. 1 4 alpha glucan branching enzyme  glyg4n   bglyg4n, encoded by k141_145_71.
- Branching glycogen 4 units -> Glycogen 4 units linear glucan in the cytosol. Glycogen debranching enzyme  bglyg4n   glyg4n, no gene assigned.

Genes: k141_249_52, k141_17_21, k141_145_71, k141_17_40, k141_208_144, k141_208_151, k141_218_66

Subsystem: Starch and sucrose metabolism